Porphyrin and chlorophyll metabolism in Candidatus Stoquefichus sp. KLE1796
Subsystem of 1574263.0 (lanl/friendlyNets), a genome-scale metabolic model of Candidatus Stoquefichus sp. KLE1796. It holds 14 reactions and 7 genes.
The model file names no subsystems; reactions are grouped by the subsystem or pathway that their identifiers have in BiGG, VMH, KEGG or MetaCyc, so a group may be only a fragment of its pathway.

1. 5-aminolevulinate hydro-lyase (adding 5-aminolevulinate and cyclizing; porphobilinogen-forming), EC 4.2.1.24
   2 5-Aminolevulinate => 2 H2O + H+ + Porphobilinogen  (cytosol)
   Genes: WP_050637918.1

2. porphobilinogen:(4-[2-carboxyethyl]-3-[carboxymethyl]pyrrol-2-yl)methyltransferase (hydrolysing), EC 2.5.1.61, 4.3.1.8
   4 Porphobilinogen + H2O => Hydroxymethylbilane + 4 NH3  (cytosol)
   Genes: WP_050637916.1

3. Hydroxymethylbilane hydro-lyase(cyclizing), EC 4.2.1.75
   Hydroxymethylbilane <=> UroporphyrinogenIII + H2O  (cytosol)
   Genes: WP_050637917.1

4. (S)-4-Amino-5-oxopentanoate 4,5-aminomutase, EC 5.4.3.8
   5-Aminolevulinate <=> L-Glutamate1-semialdehyde  (cytosol)
   Genes: WP_050637919.1

5. L-glutamate-semialdehyde: NADP+ oxidoreductase(L-glutamyl-tRNA(Glu)-forming), EC 1.2.1.70
   NADPH + H+ + L-Glutamyl-tRNA-Glu <=> NADP + L-Glutamate1-semialdehyde + tRNA-Glu  (cytosol)
   Genes: WP_050637915.1

6. L-Glutamate:tRNA(Glu) ligase (AMP-forming), EC 6.1.1.17, 6.1.1.24
   tRNA-Glu + ATP + L-Glutamate => L-Glutamyl-tRNA-Glu + PPi + AMP + H+  (cytosol)
   Genes: WP_050638002.1 or WP_232780392.1 or WP_050638002.1 or WP_232780392.1

7. S-Adenosyl-L-methionine:uroporphyrin-III C-methyltransferase, EC 1.3.1.76
   NAD + Precorrin 2 => Sirohydrochlorin + NADH + 2 H+  (cytosol)

8. S-Adenosyl-L-methionine:uroporphyrin-III C-methyltransferase, EC 4.99.1.4
   Sirohydrochlorin + Fe2+ => 2 H+ + Siroheme  (cytosol)

9. ATP:cobinamide Cobeta-adenosyltransferase, EC 2.5.1.17
   ATP + H+ + Cobinamide => Triphosphate + Adenosyl cobinamide  (cytosol)

10. rxn04413, EC 2.7.1.156
   Adenosyl cobinamide + GTP => GDP + H+ + Adenosyl cobinamide phosphate  (cytosol)

11. Adenosyl cobinamide phosphate guanyltransferase, EC 2.7.7.62
   Adenosyl cobinamide phosphate + GTP => Adenosylcobinamide-GDP + PPi + H+  (cytosol)

12. Adenosylcobalamin 5'-phosphate synthase, EC 2.7.8.26
   alpha-Ribazole + Adenosylcobinamide-GDP => H+ + GMP + Calomide  (cytosol)

13. Nicotinate-nucleotide:dimethylbenzimidazole phospho-D-ribosyltransferase, EC 2.4.2.21
   Nicotinate ribonucleotide + Dimethylbenzimidazole => H+ + Niacin + alpha-Ribazole 5'-phosphate  (cytosol)

14. alpha-ribazole 5-phosphate phosphatase, EC 3.1.3.73
   alpha-Ribazole 5'-phosphate + H2O => alpha-Ribazole + Phosphate  (cytosol)

Genes: WP_050637916.1, WP_050637917.1, WP_050638002.1, WP_232780392.1, WP_050637918.1, WP_050637919.1, WP_050637915.1